Cholesterol metabolism in Salmonella enterica subsp enterica serovar Enteritidis str 648901 39 2
Subsystem of AGORA2 Salmonella enterica subsp enterica serovar Enteritidis str 648901 39 2, a genome-scale metabolic model of Salmonella enterica subsp enterica serovar Enteritidis str 648901 39 2, version 2.01. It holds 5 reactions and 7 genes.

1. Dimethylallyltranstransferase, EC 2.5.1.1
   Dimethylallyl diphosphate + Isopentenyl diphosphate => Geranyl diphosphate + Diphosphate  (cytosol)
   Genes: (SEEE1616_RS32120 or WP_000348077.1) and (SEEE1616_RS41890 or WP_001047354.1) and unknown genes
   Rhea 22411; KEGG R01658; MetaNetX MNXR97512

2. Geranyltranstransferase, EC 2.5.1.10
   Geranyl diphosphate + Isopentenyl diphosphate => Farnesyl diphosphate + Diphosphate  (cytosol)
   Genes: unknown genes and (SEEE1616_RS41890 or WP_001047354.1) and (WP_000348077.1 or SEEE1616_RS32120)) or (WP_000348077.1 or SEEE1616_RS32120)
   Rhea 19364; KEGG R02003; MetaNetX MNXR99634

3. Farnesyltranstransferase, EC 2.5.1.29
   Farnesyl diphosphate + Isopentenyl diphosphate => 2-trans,6-trans,10-trans-geranylgeranyl diphosphate(3-) + Diphosphate  (cytosol)
   Genes: WP_001047354.1 or SEEE1616_RS41890
   MetaNetX MNXR55435

4. Farnesyltranstransferase (Trans, Trans, Cis-Geranylgeranyl Diphosphate-Generating), EC 2.5.1.-
   Farnesyl diphosphate + Isopentenyl diphosphate => Diphosphate + trans,trans,cis-Geranylgeranyl diphosphate  (cytosol)
   Genes: SEEE1616_RS35250
   MetaNetX MNXR99666

5. Squalene epoxidase (nad[c])
   H+ + NADH + O2 + squalene => (S)-2,3-epoxysqualene + H2O + NAD+  (cytosol)
   Genes: WP_000826825.1 or WP_000122629.1
   MetaNetX MNXR4898

Genes: SEEE1616_RS32120, WP_000348077.1, SEEE1616_RS41890, WP_001047354.1, SEEE1616_RS35250, WP_000826825.1, WP_000122629.1